# Base excision repair - Streptococcus pyogenes A20 (serotype M1)
KEGG pathway spya03410
Organism: Streptococcus pyogenes A20 (serotype M1) (Prokaryotes > Bacteria > Bacilli > Streptococcus)
Derived from the reference map by orthology, which does not show that the pathway is active here.
Class: Genetic Information Processing > Replication and repair

Base excision repair (BER) is the predominant DNA damage repair pathway for the processing of small base lesions, derived from oxidation and alkylation damages. BER is normally defined as DNA repair initiated by lesion-specific DNA glycosylases and completed by either of the two sub-pathways: short-patch BER where only one nucleotide is replaced and long-patch BER where 2-13 nucleotides are replaced. Each sub-pathway of BER relies on the formation of protein complexes that assemble at the site of the DNA lesion and facilitate repair in a coordinated fashion. This process of complex formation appears to provide an increase in specificity and efficiency to the BER pathway, thereby facilitating the maintenance of genome integrity by preventing the accumulation of highly toxic repair intermediates.

Genes:
xth (A20_0389c): exodeoxyribonuclease III [K01142; EC 3.1.11.2]
tag (A20_1847c): methyladenine glycosylase family protein [K01246; EC 3.2.2.20]
ligA (A20_0617): DNA ligase, NAD-dependent [K01972; EC 6.5.1.2]
polA (A20_0209): DNA polymerase I family protein [K02335; EC 2.7.7.7]
mutY (A20_1605): A/G-specific adenine glycosylase [K03575; EC 3.2.2.31]
ung (A20_0750): uracil-DNA glycosylase [K03648; EC 3.2.2.27]
recJ (A20_0771): single-stranded-DNA-specific exonuclease [K07462; EC 3.1.-.-]
mutM (A20_0454): formamidopyrimidine-DNA glycosylase [K10563; EC 3.2.2.23, 4.2.99.18]
nth (A20_0774): endonuclease III [K10773; EC 3.2.2.-, 4.2.99.18]
